One subsystem of Path2Models BMID000000142339, a genome-scale metabolic model of Mycobacterium canettii CIPT 140070017: 47 reactions and 13 genes.
The model assigns no subsystems; reactions are grouped by the KEGG pathway of their KEGG reaction, so a group may be only a fragment of its pathway. Arrows are two-way because the pipeline did not curate directions.

1. Acyl-[acyl-carrier-protein],hydrogen-donor:oxygen oxidoreductase, EC 1.14.19.2
   Oleoyl-[acyl-carrier protein] + 2 H2O + an oxidized electron acceptor ⇌ Octadecanoyl-[acyl-carrier protein] + AH2 + dioxygen  (intracellular)
   Genes: BN45_20093 or BN45_30136

2. R07765, EC 1.3.1.93
   H(+) + NADH(2-) + (2E)-Octadecenoyl-[acp] ⇌ Octadecanoyl-[acyl-carrier protein] + NAD(+)  (intracellular)
   Genes: BN45_50912

3. R08163, EC 3.1.2.14
   stearate + holo-[acyl-carrier protein] ⇌ Octadecanoyl-[acyl-carrier protein] + H2O  (intracellular)
   Genes: BN45_50912

4. Butyryl-[acyl-carrier protein]:malonyl-CoA C-acyltransferase(decarboxylating, oxoacyl- and enoyl-reducing), EC 1.3.1.9, 2.3.1.86
   H(+) + NADH(2-) + But-2-enoyl-[acyl-carrier protein] ⇌ Butyryl-[acp] + NAD(+)  (intracellular)
   Genes: BN45_50912

5. butyryl-[acyl-carrier protein]:malonyl-[acyl-carrier-protein] C-acyltransferase (decarboxylating), EC 2.3.1.179, 2.3.1.180, 2.3.1.41, 2.3.1.85, 2.3.1.86
   CO(2) + 3-Oxohexanoyl-[acp] + holo-[acyl-carrier protein] ⇌ carboxyacetyl-[acyl-carrier protein] + Butyryl-[acp]  (intracellular)
   Genes: BN45_50912

6. Butyryl-[acyl-carrier protein]:malonyl-CoA C-acyltransferase(decarboxylating, oxoacyl- and enoyl-reducing and thioester-hydrolysing), EC 1.3.1.10
   H(+) + But-2-enoyl-[acyl-carrier protein] + NADPH ⇌ Butyryl-[acp] + NADP(+)  (intracellular)
   Genes: BN45_50912

7. R07763, EC 1.1.1.100
   H(+) + 3-Oxostearoyl-[acp] + NADPH ⇌ 3-Hydroxyoctadecanoyl-[acp] + NADP(+)  (intracellular)
   Genes: BN45_100058 or BN45_10266 or BN45_30434 or BN45_70167 or BN45_50912

8. R07764, EC 4.2.1.134
   H2O + (2E)-Octadecenoyl-[acp] ⇌ 3-Hydroxyoctadecanoyl-[acp]  (intracellular)
   Genes: BN45_50912

9. (3R)-3-Hydroxypalmitoyl-[acyl-carrier-protein]:NADP+ oxidoreductase, EC 1.1.1.100, 2.3.1.85, 2.3.1.86
   H(+) + 3-oxopalmitoyl-[acyl-carrier protein] + NADPH ⇌ (3R)-3-Hydroxypalmitoyl-[acyl-carrier protein] + NADP(+)  (intracellular)
   Genes: BN45_100058 or BN45_10266 or BN45_30434 or BN45_70167 or BN45_50912

10. (3R)-3-Hydroxypalmitoyl-[acyl-carrier-protein] hydro-lyase, EC 2.3.1.85, 2.3.1.86, 4.2.1.59, 4.2.1.61
   H2O + trans-Hexadec-2-enoyl-[acp] ⇌ (3R)-3-Hydroxypalmitoyl-[acyl-carrier protein]  (intracellular)
   Genes: BN45_50912

11. (3R)-3-Hydroxytetradecanoyl-[acyl-carrier-protein]:NADP+ oxidoreductase, EC 1.1.1.100, 2.3.1.85, 2.3.1.86
   H(+) + 3-Oxotetradecanoyl-[acp] + NADPH ⇌ (3R)-3-Hydroxytetradecanoyl-[acyl-carrier protein] + NADP(+)  (intracellular)
   Genes: BN45_100058 or BN45_10266 or BN45_30434 or BN45_70167 or BN45_50912

12. (3R)-3-Hydroxypalmitoyl-[acyl-carrier-protein] hydro-lyase, EC 2.3.1.85, 2.3.1.86, 4.2.1.59, 4.2.1.61
   H2O + trans-Tetradec-2-enoyl-[acp] ⇌ (3R)-3-Hydroxytetradecanoyl-[acyl-carrier protein]  (intracellular)
   Genes: BN45_50912

13. (3R)-3-Hydroxydodecanoyl-[acyl-carrier-protein]:NADP+ oxidoreductase, EC 1.1.1.100, 2.3.1.85, 2.3.1.86
   H(+) + 3-Oxododecanoyl-[acp] + NADPH ⇌ (R)-3-Hydroxydodecanoyl-[acp] + NADP(+)  (intracellular)
   Genes: BN45_100058 or BN45_10266 or BN45_30434 or BN45_70167 or BN45_50912

14. (3R)-3-Hydroxybutanoyl-[acyl-carrier-protein] hydro-lyase, EC 2.3.1.85, 2.3.1.86, 4.2.1.58, 4.2.1.59, 4.2.1.60, 4.2.1.61
   H2O + trans-Dodec-2-enoyl-[acp] ⇌ (R)-3-Hydroxydodecanoyl-[acp]  (intracellular)
   Genes: BN45_50912

15. (3R)-3-Hydroxydecanoyl-[acyl-carrier-protein]:NADP+ oxidoreductase, EC 1.1.1.100, 2.3.1.85, 2.3.1.86
   H(+) + 3-Oxodecanoyl-[acp] + NADPH ⇌ (3R)-3-Hydroxydecanoyl-[acyl-carrier protein] + NADP(+)  (intracellular)
   Genes: BN45_100058 or BN45_10266 or BN45_30434 or BN45_70167 or BN45_50912

16. (3R)-3-Hydroxybutanoyl-[acyl-carrier-protein] hydro-lyase, EC 2.3.1.85, 2.3.1.86, 4.2.1.58, 4.2.1.59, 4.2.1.60, 4.2.1.61
   H2O + trans-Dec-2-enoyl-[acp] ⇌ (3R)-3-Hydroxydecanoyl-[acyl-carrier protein]  (intracellular)
   Genes: BN45_50912

17. (3R)-3-Hydroxyoctanoyl-[acyl-carrier-protein]:NADP+ oxidoreductase, EC 1.1.1.100, 2.3.1.85, 2.3.1.86
   H(+) + 3-Oxooctanoyl-[acp] + NADPH ⇌ (3R)-3-Hydroxyoctanoyl-[acyl-carrier protein] + NADP(+)  (intracellular)
   Genes: BN45_100058 or BN45_10266 or BN45_30434 or BN45_70167 or BN45_50912

18. (3R)-3-Hydroxybutanoyl-[acyl-carrier-protein] hydro-lyase, EC 2.3.1.85, 2.3.1.86, 4.2.1.58, 4.2.1.59, 4.2.1.61
   H2O + trans-Oct-2-enoyl-[acp] ⇌ (3R)-3-Hydroxyoctanoyl-[acyl-carrier protein]  (intracellular)
   Genes: BN45_50912

19. (3R)-3-Hydroxyhexanoyl-[acyl-carrier-protein]:NADP+ oxidoreductase, EC 1.1.1.100, 2.3.1.85, 2.3.1.86
   H(+) + 3-Oxohexanoyl-[acp] + NADPH ⇌ (R)-3-Hydroxyhexanoyl-[acp] + NADP(+)  (intracellular)
   Genes: BN45_100058 or BN45_10266 or BN45_30434 or BN45_70167 or BN45_50912

20. (3R)-3-Hydroxybutanoyl-[acyl-carrier-protein] hydro-lyase, EC 2.3.1.85, 2.3.1.86, 4.2.1.58, 4.2.1.59
   H2O + trans-Hex-2-enoyl-[acp] ⇌ (R)-3-Hydroxyhexanoyl-[acp]  (intracellular)
   Genes: BN45_50912

21. (3R)-3-Hydroxybutanoyl-[acyl-carrier protein]:NADP+ oxidoreductase, EC 1.1.1.100, 2.3.1.85, 2.3.1.86
   H(+) + acetoacetyl-[acyl-carrier protein] + NADPH ⇌ NADP(+) + (3R)-3-Hydroxybutanoyl-[acyl-carrier protein]  (intracellular)
   Genes: BN45_100058 or BN45_10266 or BN45_30434 or BN45_70167 or BN45_50912

22. (3R)-3-Hydroxybutanoyl-[acyl-carrier-protein] hydro-lyase, EC 4.2.1.58, 4.2.1.59
   H2O + But-2-enoyl-[acyl-carrier protein] ⇌ (3R)-3-Hydroxybutanoyl-[acyl-carrier protein]  (intracellular)
   Genes: BN45_50912

23. Hexadecanoyl-[acyl-carrier protein:malonyl-CoA C-acyltransferase(decarboxylating, oxoacyl- and enoyl-reducing and thioester-hydrolysing), EC 1.3.1.10, 2.3.1.85
   H(+) + trans-Hexadec-2-enoyl-[acp] + NADPH ⇌ NADP(+) + palmitoyl-[acyl-carrier protein]  (intracellular)
   Genes: BN45_50912

24. R08161, EC 1.14.19.2
   2 H2O + an oxidized electron acceptor + Hexadecenoyl-[acyl-carrier protein] ⇌ AH2 + dioxygen + palmitoyl-[acyl-carrier protein]  (intracellular)
   Genes: BN45_20093 or BN45_30136

25. Hexadecanoyl-[acyl-carrier protein]:malonyl-CoA C-acyltransferase(decarboxylating, oxoacyl- and enoyl-reducing), EC 1.3.1.9, 2.3.1.86
   H(+) + NADH(2-) + trans-Hexadec-2-enoyl-[acp] ⇌ NAD(+) + palmitoyl-[acyl-carrier protein]  (intracellular)
   Genes: BN45_50912

26. R07762, EC 2.3.1.179, 2.3.1.199, 2.3.1.41
   CO(2) + 3-Oxostearoyl-[acp] + holo-[acyl-carrier protein] ⇌ carboxyacetyl-[acyl-carrier protein] + palmitoyl-[acyl-carrier protein]  (intracellular)
   Genes: BN45_50912

27. Oleoyl-[acyl-carrier protein] hydrolase, EC 2.3.1.85, 3.1.2.14
   H2O + palmitoyl-[acyl-carrier protein] ⇌ H(+) + palmitate + holo-[acyl-carrier protein]  (intracellular)
   Genes: BN45_50912

28. Malonyl-CoA:[acyl-carrier-protein] S-malonyltransferase, EC 2.3.1.0, 2.3.1.39, 2.3.1.85, 2.3.1.86
   CoA + carboxyacetyl-[acyl-carrier protein] ⇌ malonyl-CoA(5-) + holo-[acyl-carrier protein]  (intracellular)
   Genes: BN45_10743 or BN45_50575

29. acetyl-CoA:[acyl-carrier-protein] S-acetyltransferase, EC 2.3.1.179, 2.3.1.180, 2.3.1.38, 2.3.1.41, 2.3.1.85, 2.3.1.86
   CoA + acetyl-[acyl-carrier protein] ⇌ acetyl-CoA(4-) + holo-[acyl-carrier protein]  (intracellular)
   Genes: BN45_50912

30. Acyl-[acyl-carrier-protein]:malonyl-[acyl-carrier-protein] C-acyltransferase (decarboxylating), EC 2.3.1.179, 2.3.1.180, 2.3.1.41, 2.3.1.85, 2.3.1.86
   acetyl-[acyl-carrier protein] + carboxyacetyl-[acyl-carrier protein] ⇌ acetoacetyl-[acyl-carrier protein] + CO(2) + holo-[acyl-carrier protein]  (intracellular)
   Genes: BN45_50912

31. hexanoyl-[acyl-carrier protein]:malonyl-[acyl-carrier-protein] C-acyltransferase (decarboxylating), EC 2.3.1.179, 2.3.1.180, 2.3.1.41, 2.3.1.85, 2.3.1.86
   CO(2) + 3-Oxooctanoyl-[acp] + holo-[acyl-carrier protein] ⇌ carboxyacetyl-[acyl-carrier protein] + Hexanoyl-[acp]  (intracellular)
   Genes: BN45_50912

32. Hexanoyl-[acyl-carrier protein]:malonyl-CoA C-acyltransferase(decarboxylating, oxoacyl- and enoyl-reducing), EC 1.3.1.9, 2.3.1.86
   H(+) + NADH(2-) + trans-Hex-2-enoyl-[acp] ⇌ Hexanoyl-[acp] + NAD(+)  (intracellular)
   Genes: BN45_50912

33. Hexanoyl-[acyl-carrier protein]:oxoacyl- and enoyl-reducing and thioester-hydrolysing), EC 1.3.1.10, 2.3.1.85
   H(+) + trans-Hex-2-enoyl-[acp] + NADPH ⇌ Hexanoyl-[acp] + NADP(+)  (intracellular)
   Genes: BN45_50912

34. Tetradecanoyl-[acyl-carrier protein]:malonyl-CoA C-acyltransferase(decarboxylating, oxoacyl- and enoyl-reducing and thioester-hydrolysing), EC 1.3.1.10, 2.3.1.85
   H(+) + trans-Tetradec-2-enoyl-[acp] + NADPH ⇌ NADP(+) + myristoyl-[acyl-carrier protein]  (intracellular)
   Genes: BN45_50912

35. Tetradecanoyl-[acyl-carrier protein]:malonyl-[acyl-carrier-protein] C-acyltransferase (decarboxylating), EC 2.3.1.179, 2.3.1.180, 2.3.1.41, 2.3.1.85, 2.3.1.86
   CO(2) + 3-oxopalmitoyl-[acyl-carrier protein] + holo-[acyl-carrier protein] ⇌ carboxyacetyl-[acyl-carrier protein] + myristoyl-[acyl-carrier protein]  (intracellular)
   Genes: BN45_50912

36. Octanoyl-[acyl-carrier protein]:malonyl-[acyl-carrier-protein] C-acyltransferase (decarboxylating), EC 2.3.1.179, 2.3.1.180, 2.3.1.41, 2.3.1.85, 2.3.1.86
   CO(2) + 3-Oxodecanoyl-[acp] + holo-[acyl-carrier protein] ⇌ carboxyacetyl-[acyl-carrier protein] + octanoyl-[acyl-carrier protein]  (intracellular)
   Genes: BN45_50912

37. Decanoyl-[acyl-carrier protein]:malonyl-[acyl-carrier-protein] C-acyltransferase (decarboxylating), EC 2.3.1.179, 2.3.1.180, 2.3.1.41, 2.3.1.85, 2.3.1.86
   CO(2) + 3-Oxododecanoyl-[acp] + holo-[acyl-carrier protein] ⇌ decanoyl-[acyl-carrier protein] + carboxyacetyl-[acyl-carrier protein]  (intracellular)
   Genes: BN45_50912

38. Decanoyl-[acyl-carrier protein]:malonyl-CoA C-acyltransferase(decarboxylating, oxoacyl- and enoyl-reducing), EC 1.3.1.9, 2.3.1.86
   H(+) + NADH(2-) + trans-Dec-2-enoyl-[acp] ⇌ decanoyl-[acyl-carrier protein] + NAD(+)  (intracellular)
   Genes: BN45_50912

39. Decanoyl-[acyl-carrier protein]:malonyl-CoA C-acyltransferase(decarboxylating, oxoacyl- and enoyl-reducing and thioester-hydrolysing), EC 1.3.1.10, 2.3.1.85
   H(+) + trans-Dec-2-enoyl-[acp] + NADPH ⇌ decanoyl-[acyl-carrier protein] + NADP(+)  (intracellular)
   Genes: BN45_50912

40. Dodecanoyl-[acyl-carrier protein]: malonyl-CoA C-acyltransferase(decarboxylating, oxoacyl- and enoyl-reducing and thioester-hydrolysing), EC 1.3.1.10, 2.3.1.85
   H(+) + trans-Dodec-2-enoyl-[acp] + NADPH ⇌ NADP(+) + a dodecanoyl-[acp]  (intracellular)
   Genes: BN45_50912

41. dodecanoyl-[acyl-carrier-protein]:malonyl-[acyl-carrier-protein] C-acyltransferase (decarboxylating), EC 2.3.1.179, 2.3.1.180, 2.3.1.41, 2.3.1.85, 2.3.1.86
   CO(2) + 3-Oxotetradecanoyl-[acp] + holo-[acyl-carrier protein] ⇌ carboxyacetyl-[acyl-carrier protein] + a dodecanoyl-[acp]  (intracellular)
   Genes: BN45_50912

42. Dodecanoyl-[acyl-carrier protein]:malonyl-CoA C-acyltransferase(decarboxylating, oxoacyl- and enoyl-reducing), EC 1.3.1.9, 2.3.1.86
   H(+) + NADH(2-) + trans-Dodec-2-enoyl-[acp] ⇌ a dodecanoyl-[acp] + NAD(+)  (intracellular)
   Genes: BN45_50912

43. Octanoyl-[acyl-carrier protein]:malonyl-CoA C-acyltransferase(decarboxylating, oxoacyl- and enoyl-reducing), EC 1.3.1.9, 2.3.1.86
   H(+) + NADH(2-) + trans-Oct-2-enoyl-[acp] ⇌ NAD(+) + octanoyl-[acyl-carrier protein]  (intracellular)
   Genes: BN45_50912

44. Tetradecanoyl-[acyl-carrier protein]:malonyl-CoA C-acyltransferase(decarboxylating, oxoacyl- and enoyl-reducing), EC 1.3.1.9, 2.3.1.86
   H(+) + NADH(2-) + trans-Tetradec-2-enoyl-[acp] ⇌ myristoyl-[acyl-carrier protein] + NAD(+)  (intracellular)
   Genes: BN45_50912

45. Octanoyl-[acyl-carrier protein]:malonyl-CoA C-acyltransferase(decarboxylating, oxoacyl- and enoyl-reducing and thioester-hydrolysing), EC 1.3.1.10, 2.3.1.85
   H(+) + trans-Oct-2-enoyl-[acp] + NADPH ⇌ NADP(+) + octanoyl-[acyl-carrier protein]  (intracellular)
   Genes: BN45_50912

46. Acetyl-CoA:carbon-dioxide ligase (ADP-forming), EC 6.4.1.2
   H(+) + malonyl-CoA(5-) + ADP + phosphate ⇌ acetyl-CoA(4-) + ATP + bicarbonate  (intracellular)
   Genes: BN45_20197 or BN45_50885 or BN45_60323

47. Palmitate:CoA ligase (AMP-forming), EC 6.2.1.12, 6.2.1.3
   diphosphate(3-) + AMP + palmitoyl-CoA ⇌ palmitate + CoA + ATP  (intracellular)
   Genes: BN45_50512

Subsystem: Fatty acid biosynthesis